One carbon pool by folate in Aminobacterium colombiense DSM 12261
Subsystem of Aminobacterium_colombiense_DSM_12261_SEED_model (Waschina/gapseqEval), a genome-scale metabolic model of Aminobacterium colombiense DSM 12261. It holds 10 reactions and 8 genes.
The model file names no subsystems; reactions are grouped by the subsystem or pathway that their identifiers have in BiGG, VMH, KEGG or MetaCyc, so a group may be only a fragment of its pathway.

reaction | equation | compartment | EC | gene rule | PMID
rxn00907_c0: 5,10-methylenetetrahydrofolate:NADP+ oxidoreductase | NADP + 5-10-Methylenetetrahydrofolate ⇌ NADPH + 5-10-Methenyltetrahydrofolate | cytosol_0 | 1.5.1.5 | fig|572547.3.peg.1599 and fig|572547.3.peg.1599 | -
rxn01211_c0: 5,10-Methenyltetrahydrofolate 5-hydrolase(decyclizing) | H2O + 5-10-Methenyltetrahydrofolate ⇌ H+ + 10-Formyltetrahydrofolate | cytosol_0 | 3.5.4.9 | (fig|572547.3.peg.1600 or fig|572547.3.peg.1591) or (fig|572547.3.peg.1599 and fig|572547.3.peg.1599) | -
rxn00690_c0: Formate:tetrahydrofolate ligase (ADP-forming) | ATP + Formate + Tetrahydrofolate ⇌ ADP + Phosphate + 10-Formyltetrahydrofolate | cytosol_0 | 6.3.4.3 | fig|572547.3.peg.1591 or fig|572547.3.peg.1600 | -
rxn01654_c0: 5-Formiminotetrahydrofolate ammonia-lyase (cyclizing) | NH3 + 5-10-Methenyltetrahydrofolate → 2 H+ + 5-Formiminotetrahydrofolate | cytosol_0 | 4.3.1.4 | fig|572547.3.peg.1978 or fig|572547.3.peg.1592 | -
rxn03005_c0: rxn03005 | 2 H+ + Tetrahydrofolate + N-Formyl-GAR ⇌ H2O + 5-10-Methenyltetrahydrofolate + GAR | cytosol_0 | 2.1.2.2 | fig|572547.3.peg.1204 | -
rxn01652_c0: S Aminomethyldihydrolipoylprotein 6S tetrahydrofolate aminomethyltransferase ammonia forming | H2O + 5-10-Methenyltetrahydrofolate ⇌ H+ + 5-Formyltetrahydrofolate | cytosol_0 | 2.1.2.10 | fig|572547.3.peg.1204 | -
rxn02283_c0: 5-Formyltetrahydrofolate:L-glutamate N-formiminotransferase | L-Glutamate + 5-Formyltetrahydrofolate ⇌ H+ + Tetrahydrofolate + N-Formyl-L-glutamate | cytosol_0 | 2.1.2.5 | fig|572547.3.peg.1057 | -
rxn00686_c0: 5,6,7,8-Tetrahydrofolate:NADP+ oxidoreductase | NADP + Tetrahydrofolate ⇌ NADPH + H+ + Dihydrofolate | cytosol_0 | 1.5.1.3 | fig|572547.3.peg.1497 | -
rxn01602_c0: Dihydrofolate:NADP+ oxidoreductase | NADP + Dihydrofolate ⇌ NADPH + H+ + Folate | cytosol_0 | 1.5.1.3 | fig|572547.3.peg.1497 | -
rxn04954_c0: 5-methyltetrahydrofolate:NAD+ oxidoreductase | H+ + 5-10-Methylenetetrahydrofolate + NADH → 5-Methyltetrahydrofolate + NAD | cytosol_0 | 1.5.1.20 | unknown gene | -

Genes: fig|572547.3.peg.1599, fig|572547.3.peg.1057, fig|572547.3.peg.1600, fig|572547.3.peg.1591, fig|572547.3.peg.1978, fig|572547.3.peg.1592, fig|572547.3.peg.1204, fig|572547.3.peg.1497